Pentose and glucuronate interconversions in Yarrowia lipolytica
Subsystem of v4.1.2 (Halion1/dFBA-Y.lipo), a genome-scale metabolic model of Yarrowia lipolytica. It holds 15 reactions and 23 genes.

1. alcohol dehydrogenase (glycerol, NADP), EC 1.1.1.-, 1.1.1.21
   D-glyceraldehyde + H+ + NADPH => glycerol + NADP(+)  (cytoplasm)
   Genes: YALI0A15906g or YALI0B07117g or YALI0B21780g or YALI0C09119g or YALI0C13508g or YALI0D04092g or YALI0D07634g or YALI0E18348g or YALI0F06974g or YALI0F18590g
   Evidence: PMID 12210903
   KEGG R01041
   Note: Reaction included due to bidirectional BLAST with S. cerevisiae gene, added by getModelFromHomology

2. aldehyde dehydrogenase (2-methylbutanol, NADP), EC 1.1.1.-, 1.1.1.2
   2-methylbutanal + H+ + NADPH => 2-methylbutanol + NADP(+)  (cytoplasm)
   Genes: YALI0A15906g or YALI0B07117g or YALI0B21780g or YALI0C09119g or YALI0C13508g or YALI0D04092g or YALI0E18348g or YALI0F06974g or YALI0F18590g
   Evidence: PMID 12210903, 12423374
   Note: Reaction included due to bidirectional BLAST with S. cerevisiae gene, added by getModelFromHomology

3. arabinose reductase, EC 1.1.1.-, 1.1.1.21
   H+ + NADPH + L-arabinose => NADP(+) + L-arabinitol  (cytoplasm)
   Genes: YALI0D07634g
   KEGG R01759
   Note: Reaction included due to bidirectional BLAST with S. cerevisiae gene, added by getModelFromHomology

4. D-sorbitol dehydrogenase (D-fructose producing), EC 1.1.1.14
   D-glucitol + NAD => D-fructose + H+ + NADH  (cytoplasm)
   Genes: YALI0E12463g
   KEGG R00875
   Note: Reaction included due to orthology and bidirectional BLAST with S. cerevisiae gene, added by getModelFromHomology

5. L-lactaldehyde:NADP+ 1-oxidoreductase, EC 1.1.1.-, 1.1.1.21, 1.1.1.265, 1.1.1.283
   H+ + methylglyoxal + NADPH => (S)-lactaldehyde + NADP(+)  (cytoplasm)
   Genes: YALI0B08052g or YALI0C20251g or YALI0D07062g or YALI0D07634g or YALI0D08778g or YALI0D11616g or YALI0D12386g or YALI0F09097g or YALI0F24937g
   Evidence: PMID 12722185
   KEGG R02260

6. L-sorbitol dehydrogenase (L-sorbose-producing), EC 1.1.1.14
   L-glucitol + NAD => H+ + L-sorbose + NADH  (cytoplasm)
   Genes: YALI0E12463g
   Note: Reaction included due to orthology and bidirectional BLAST with S. cerevisiae gene, added by getModelFromHomology

7. ribulose 5-phosphate 3-epimerase, EC 5.1.3.1
   D-ribulose 5-phosphate <=> D-xylulose 5-phosphate  (cytoplasm)
   Genes: YALI0C11880g
   Evidence: PMID 9032985
   KEGG R01529
   Note: Reaction included due to orthology and bidirectional BLAST with S. cerevisiae gene, added by getModelFromHomology

8. UTP-glucose-1-phosphate uridylyltransferase, EC 2.7.7.9
   D-glucose 1-phosphate + H+ + UTP <=> diphosphate + UDP-D-glucose  (cytoplasm)
   Genes: YALI0A02310g
   Evidence: PMID 7588797
   KEGG R00289
   Note: Reaction included due to orthology and bidirectional BLAST with S. cerevisiae gene, added by getModelFromHomology

9. UDP-glucose:NAD+ 6-oxidoreductase, EC 1.1.1.22
   H2O + 2 NAD + UDP-D-glucose <=> 3 H+ + 2 NADH + UDP-D-glucuronate  (cytoplasm)
   Genes: YALI0D02321g
   Note: Reaction curated by previous model reconstruction (iNL895, iYL619_PCP, etc.)

10. xylose reductase, EC 1.1.1.-, 1.1.1.21
   H+ + NADPH + D-xylose => NADP(+) + xylitol  (cytoplasm)
   Genes: YALI0D07634g
   KEGG R01431
   Note: Reaction included due to bidirectional BLAST with S. cerevisiae gene, added by getModelFromHomology

11. xylitol dehydrogenase (D-xyulose-forming), EC 1.1.1.9
   NAD + xylitol => D-xylulose + H+ + NADH  (cytoplasm)
   Genes: YALI0E12463g
   KEGG R01896
   Note: Reaction included due to orthology and bidirectional BLAST with S. cerevisiae gene, added by getModelFromHomology

12. xylulokinase, EC 2.7.1.17
   ATP + D-xylulose => ADP + D-xylulose 5-phosphate + H+  (cytoplasm)
   Genes: YALI0F10923g
   KEGG R01639
   Note: Reaction included due to orthology and bidirectional BLAST with S. cerevisiae gene, added by getModelFromHomology

13. arabinitol dehydrogenase, EC 1.1.1.11
   D-xylulose + H+ + NADH <=> NAD + D-arabinitol  (cytoplasm)
   Note: Manual curation from iYali4

14. erythrose kinase
   ADP + D-erythrose 4-phosphate <=> ATP + erythrose  (cytoplasm)
   Note: Manual curation from iYali4

15. erythrose reductase, EC 1.1.1.21
   H+ + NADH + erythrose <=> NAD + erythritol  (cytoplasm)
   Genes: YALI0D07634g or YALI0F18590g or YALI0C13508g
   Note: Manual curation from iYali4